Pathway: beta-Alanine metabolism - Staphylococcus aureus subsp. aureus T0131 (MRSA)
KEGG pathway sut00410
Organism: Staphylococcus aureus subsp. aureus T0131 (MRSA) (Prokaryotes > Bacteria > Bacilli > Staphylococcus)
The steps and any description are KEGG's general ones. This genome's genes are matched to them by orthology.
Class: Metabolism > Metabolism of other amino acids

## Reactions
  beta-Alanine <=> 3-Oxopropanoate. beta-Alanine + 2-Oxoglutarate <=> 3-Oxopropanoate + L-Glutamate (R00908, EC 2.6.1.19). Catalysed by 4-aminobutyrate aminotransferase: SAT0131_02836.
  beta-Alanine => Pantothenate. ATP + (R)-Pantoate + beta-Alanine <=> AMP + Diphosphate + Pantothenate (R02473, EC 6.3.2.1). Catalysed by pantoate--beta-alanine ligase: SAT0131_02830.
  L-Aspartate => beta-Alanine. L-Aspartate <=> beta-Alanine + CO2 (R00489, EC 4.1.1.11). Catalysed by aspartate 1-decarboxylase: SAT0131_02829.
  3-Aminopropanal => beta-Alanine. 3-Aminopropanal + NAD+ + H2O <=> beta-Alanine + NADH + H+ (R00904, EC 1.2.1.3). Catalysed by aldehyde dehydrogenase (NAD+): SAT0131_00158, SAT0131_02285.
  4-Aminobutyraldehyde => 4-Aminobutanoate. 4-Aminobutyraldehyde + NAD+ + H2O <=> 4-Aminobutanoate + NADH + H+ (R02549, EC 1.2.1.3). Catalysed by aldehyde dehydrogenase (NAD+): SAT0131_00158, SAT0131_02285.
